Path2Models BMID000000141263: Ethylbenzene degradation
Organism: Yersinia pestis (strain D182038)
1 reaction and 1 gene.
The model assigns no subsystems; reactions are grouped by the KEGG pathway of their KEGG reaction, so a group may be only a fragment of its pathway. Arrows are two-way because the pipeline did not curate directions.

1. R05440, EC 1.14.12.-
   H(+) + NADH(2-) + ethylbenzene + dioxygen <-> cis-1,2-dihydro-3-ethylcatechol + NAD(+)  (intracellular)
   Genes: YPD8_0750